D-Alanine metabolism in Leuconostoc lactis
Subsystem of KBase model GCF_001698145.1, a genome-scale metabolic model of Leuconostoc lactis. It holds 3 reactions and 2 genes.
The model file names no subsystems; reactions are grouped by the subsystem or pathway that their identifiers have in BiGG, VMH, KEGG or MetaCyc, so a group may be only a fragment of its pathway.

1. alanine racemase (rxn00283_c0), EC 5.1.1.1
   L-Alanine ⇌ D-Alanine  (cytosol)
   Genes: BCR17_RS02990 and BCR17_RS03525

2. D-AlanineD-Alanine ligase (ADP-forming) (rxn00851_c0), EC 6.3.2.4
   ATP + 2 D-Alanine → ADP + Phosphate + H+ + Ala-Ala  (cytosol)

3. D-Alanine:2-oxoglutarate aminotransferase (rxn00849_c0), EC 2.6.1.21
   Pyruvate + D-Glutamate → 2-Oxoglutarate + D-Alanine  (cytosol)